Path2Models BMID000000141743: D-Alanine metabolism
Organism: Klebsiella oxytoca (strain ATCC 8724 / DSM 4798 / JCM 20051 / NBRC 3318 / NRRL B-199 / KCTC 1686)
2 reactions and 9 genes.
The model assigns no subsystems; reactions are grouped by the KEGG pathway of their KEGG reaction, so a group may be only a fragment of its pathway. Arrows are two-way because the pipeline did not curate directions.

- H(+) + D-alanyl-D-alanine + ADP + phosphate <=> 2 D-alanine zwitterion + ATP in the intracellular. D-alanine:D-alanine ligase (ADP-forming) (EC 6.3.2.4), encoded by KOX_10935 or KOX_12350 or MetaCyc_GH6O_2230_MONOMER or MetaCyc_GH6O_2521_MONOMER.
- D-alanine zwitterion <=> L-alanine zwitterion in the intracellular. alanine racemase (EC 5.1.1.1), encoded by KOX_08305 or KOX_23490 or MetaCyc_GH6O_547_MONOMER or MetaCyc_GH6O_1694_MONOMER or MetaCyc_GH6O_4761_MONOMER.

Genes: KOX_10935, KOX_12350, MetaCyc_GH6O_2230_MONOMER, MetaCyc_GH6O_2521_MONOMER, KOX_08305, KOX_23490, MetaCyc_GH6O_547_MONOMER, MetaCyc_GH6O_1694_MONOMER, MetaCyc_GH6O_4761_MONOMER